Model Exported from COBRA Toolbox (VorholtLab/PhyllosphereDynamics): Exchange and demand reactions
Organism: an organism or community that the file does not name
4 reactions.

Boundary reactions, extracellular space, both ways: (R)-Pantothenate; Dethiobiotin.

Boundary reactions, cytosol, leaves the system: S-Adenosyl-4-methylthio-2-oxobutanoate.

Boundary reactions, extracellular space, leaves the system: D-Xylose.